# Cardiolipin Biosynthesis CL(14:0/22:5(4Z,7Z,10Z,13Z,16Z)/20:5(5Z,8Z,11Z,14Z,17Z)/14:0) (SMP0202584)

Organism: Homo sapiens
Category: Metabolic

## Description
Cardiolipin (CL) is an important component of the inner mitochondrial membrane where it constitutes about 20% of the total lipid composition. It is essential for the optimal function of numerous enzymes that are involved in mitochondrial energy metabolism (Wikipedia). Cardiolipin biosynthesis occurs mainly in the mitochondria, but there also exists an alternative synthesis route for CDP-diacylglycerol that takes place in the endoplasmic reticulum. This second route may supplement this pathway. All membrane-localized enzymes are coloured dark green in the image. First, dihydroxyacetone phosphate (or glycerone phosphate) from glycolysis is used by the cytosolic enzyme glycerol-3-phosphate dehydrogenase [NAD(+)] to synthesize sn-glycerol 3-phosphate. Second, the mitochondrial outer membrane enzyme glycerol-3-phosphate acyltransferase esterifies an acyl-group to the sn-1 position of sn-glycerol 3-phosphate to form 1-acyl-sn-glycerol 3-phosphate (lysophosphatidic acid or LPA). Third, the enzyme 1-acyl-sn-glycerol-3-phosphate acyltransferase converts LPA into phosphatidic acid (PA or 1,2-diacyl-sn-glycerol 3-phosphate) by esterifying an acyl-group to the sn-2 position of the glycerol backbone. PA is then transferred to the inner mitochondrial membrane to continue cardiolipin synthesis. Fourth, magnesium-dependent phosphatidate cytidylyltransferase catalyzes the conversion of PA into CDP-diacylglycerol. Fifth, CDP-diacylglycerol--glycerol-3-phosphate 3-phosphatidyltransferase synthesizes phosphatidylglycerophosphate (PGP). Sixth, phosphatidylglycerophosphatase and protein-tyrosine phosphatase dephosphorylates PGP to form phosphatidylglycerol (PG). Last, cardiolipin synthase catalyzes the synthesis of cardiolipin by transferring a phosphatidyl group from a second CDP-diacylglycerol to PG. It requires a divalent metal cation cofactor.

## Reactions among these elements
1. Dihydroxyacetone phosphate + NADH => Glycerol 3-phosphate + NAD; catalysed by Glycerol-3-phosphate dehydrogenase [NAD(+)], cytoplasmic (GPD1)
2. Tetradecanoyl-CoA  + Glycerol 3-phosphate => Coenzyme A + LysoPA(14:0/0:0); catalysed by Glycerol-3-phosphate acyltransferase (GPAM), glycerol-3-phosphate acyltransferase
3. LysoPA(14:0/0:0) + Osbondoyl-CoA => Coenzyme A + PA(14:0/22:5(4Z,7Z,10Z,13Z,16Z)); catalysed by 1-Acyl-sn-glycerol-3-phosphate acyltransferase epsilon

## Proteins
Glycerol-3-phosphate dehydrogenase [NAD(+)], cytoplasmic (GPD1, P21695); 1-Acyl-sn-glycerol-3-phosphate acyltransferase epsilon (AGPAT5, Q9NUQ2); Phosphatidate cytidylyltransferase 2 (CDS2, O95674); CDP-diacylglycerol--glycerol-3-phosphate 3-phosphatidyltransferase, mitochondrial (PGS1, Q32NB8); Phosphatidylglycerophosphatase and protein-tyrosine phosphatase 1 (PTPMT1, Q8WUK0); Cardiolipin synthase (CRLS1, Q9UJA2); Glycerol-3-phosphate acyltransferase

## Genes in the diagram
GPAM

## Metabolites
Coenzyme A; Cytidine monophosphate; Cytidine triphosphate; Dihydroxyacetone phosphate; Glycerol 3-phosphate; Hydrogen Ion; LysoPA(14:0/0:0); NAD; NADH; Osbondoyl-CoA; PA(14:0/22:5(4Z,7Z,10Z,13Z,16Z)); PG(16:0/16:0); Phosphate; Pyrophosphate; Tetradecanoyl-CoA ; Water

## References
PMID 16678169, PMID 21173190, PMID 22409430, PMID 18238778, PMID 16460752, PMID 24549054, PMID 7772607, PMID 14702039, PMID 17974005